Biosynthesis of secondary metabolites - Escherichia coli K-12 C3026 (part 2 of 3)
KEGG pathway ecoc01110
Organism: Escherichia coli K-12 C3026 (Prokaryotes > Bacteria > Enterobacteria > Escherichia)
Projected from a reference pathway through KEGG orthologs, so not all of it need apply to this organism.

[Threonine biosynthesis, aspartate => homoserine => threonine (module M00018, complete in this genome)]
Step 5: O-Phospho-L-homoserine <=> L-Threonine. O-Phospho-L-homoserine + H2O <=> L-Threonine + Orthophosphate (R01466, EC 4.2.3.1). Catalysed by threonine synthase: C3026_00020.

[Pantothenate biosynthesis, valine/L-aspartate => pantothenate (module M00119, complete in this genome)]
Step 1: L-Valine <=> 3-Methyl-2-oxobutanoic acid. Reaction R01214 (C3026_20420), as in step 5 of module M00019.
Step 2: 3-Methyl-2-oxobutanoic acid <=> 2-Dehydropantoate. 5,10-Methylenetetrahydrofolate + 3-Methyl-2-oxobutanoic acid + H2O <=> Tetrahydrofolate + 2-Dehydropantoate (R01226, EC 2.1.2.11). Catalysed by 3-methyl-2-oxobutanoate hydroxymethyltransferase: panB (C3026_00575).
Step 3: 2-Dehydropantoate <=> (R)-Pantoate. (R)-Pantoate + NADP+ <=> 2-Dehydropantoate + NADPH + H+ (R02472, EC 1.1.1.169). Catalysed by 2-dehydropantoate 2-reductase: C3026_02075.
Step 4: New starting compound: L-Aspartate <=> beta-Alanine. L-Aspartate <=> beta-Alanine + CO2 (R00489, EC 4.1.1.11, 4.1.1.15). Catalysed by aspartate 1-decarboxylase: C3026_00560; glutamate decarboxylase: C3026_08645, C3026_19055.
Step 5: (R)-Pantoate + beta-Alanine <=> Pantothenate. ATP + (R)-Pantoate + beta-Alanine <=> AMP + Diphosphate + Pantothenate (R02473, EC 6.3.2.1). Catalysed by pantoate--beta-alanine ligase: panC (C3026_00570).

[dTDP-L-Rha biosynthesis, Glc-1P => dTDP-L-Rha (module M00793, complete in this genome)]
Step 1: D-Glucose 1-phosphate <=> dTDP-glucose. dTTP + D-Glucose 1-phosphate <=> Diphosphate + dTDP-glucose (R02328, EC 2.7.7.24). Catalysed by glucose-1-phosphate thymidylyltransferase: C3026_11485, C3026_20515.
Step 2: dTDP-glucose <=> dTDP-4-oxo-6-deoxy-D-glucose. dTDP-glucose <=> dTDP-4-oxo-6-deoxy-D-glucose + H2O (R06513, EC 4.2.1.46). Catalysed by dTDP-glucose 4,6-dehydratase: C3026_11495, C3026_20510.
Step 3: dTDP-4-oxo-6-deoxy-D-glucose <=> dTDP-4-dehydro-beta-L-rhamnose (R06514, EC 5.1.3.13). Catalysed by dTDP-4-dehydrorhamnose 3,5-epimerase: C3026_11480.
Step 4: dTDP-4-dehydro-beta-L-rhamnose <=> dTDP-L-rhamnose. dTDP-L-rhamnose + NADP+ <=> dTDP-4-dehydro-beta-L-rhamnose + NADPH + H+ (R02777, EC 1.1.1.133). Catalysed by dTDP-4-dehydrorhamnose reductase: C3026_11490.

[Phenylalanine biosynthesis, chorismate => phenylpyruvate => phenylalanine (module M00024, complete in this genome)]
Step 1: Chorismate <=> Prephenate (R01715, EC 5.4.99.5). Catalysed by chorismate mutase / prephenate dehydratase: pheA (C3026_14395); chorismate mutase / prephenate dehydrogenase: tyrA (C3026_14400).
Step 2: Prephenate <=> Phenylpyruvate. Prephenate <=> Phenylpyruvate + H2O + CO2 (R01373, EC 4.2.1.51). Catalysed by chorismate mutase / prephenate dehydratase: pheA.
Step 3: Phenylpyruvate <=> L-Phenylalanine. L-Phenylalanine + 2-Oxoglutarate <=> Phenylpyruvate + L-Glutamate (R00694, EC 2.6.1.1, 2.6.1.57, 2.6.1.9). Catalysed by aspartate aminotransferase: C3026_05700; histidinol-phosphate aminotransferase: C3026_11395; aromatic-amino-acid transaminase: C3026_21905.

[Cysteine biosynthesis, serine => cysteine (module M00021, complete in this genome)]
Step 1: L-Serine <=> O-Acetyl-L-serine. L-Serine + Acetyl-CoA <=> O-Acetyl-L-serine + CoA (R00586, EC 2.3.1.30). Catalysed by serine O-acetyltransferase: cysE (C3026_19560).
Step 2: O-Acetyl-L-serine + Hydrogen sulfide <=> L-Cysteine. O-Acetyl-L-serine + Hydrogen sulfide <=> L-Cysteine + Acetate (R00897, EC 2.5.1.47). Catalysed by cysteine synthase: C3026_13420.

[C10-C20 isoprenoid biosynthesis, bacteria (module M00364, complete in this genome)]
Step 1: Dimethylallyl diphosphate + Isopentenyl diphosphate <=> Geranyl diphosphate. Dimethylallyl diphosphate + Isopentenyl diphosphate <=> Diphosphate + Geranyl diphosphate (R01658, EC 2.5.1.1). Catalysed by farnesyl diphosphate synthase: C3026_02055.
Step 2: Geranyl diphosphate + Isopentenyl diphosphate <=> trans,trans-Farnesyl diphosphate. Geranyl diphosphate + Isopentenyl diphosphate <=> Diphosphate + trans,trans-Farnesyl diphosphate (R02003, EC 2.5.1.10). Catalysed by farnesyl diphosphate synthase: C3026_02055.
Step 3: trans,trans-Farnesyl diphosphate + Isopentenyl diphosphate <=> Geranylgeranyl diphosphate. Reaction R02061. No gene is listed for this step.

[Lysine biosynthesis, DAP aminotransferase pathway, aspartate => lysine (module M00527, partly present)]
Step 1: L-Aspartate <=> 4-Phospho-L-aspartate. Reaction R00480 (C3026_21735, thrA, metL), as in step 1 of module M00018.
Step 2: 4-Phospho-L-aspartate <=> L-Aspartate 4-semialdehyde. Reaction R02291 (C3026_18610), as in step 2 of module M00018.
Step 3: L-Aspartate 4-semialdehyde <=> (2S,4S)-4-Hydroxy-2,3,4,5-tetrahydrodipicolinate. L-Aspartate 4-semialdehyde + Pyruvate <=> (2S,4S)-4-Hydroxy-2,3,4,5-tetrahydrodipicolinate + H2O (R10147, EC 4.3.3.7). Catalysed by 4-hydroxy-tetrahydrodipicolinate synthase: C3026_13755.
Step 4: (2S,4S)-4-Hydroxy-2,3,4,5-tetrahydrodipicolinate <=> 2,3,4,5-Tetrahydrodipicolinate. 2,3,4,5-Tetrahydrodipicolinate + NAD+ + H2O <=> (2S,4S)-4-Hydroxy-2,3,4,5-tetrahydrodipicolinate + NADH + H+ (R04198, EC 1.17.1.8). Catalysed by 4-hydroxy-tetrahydrodipicolinate reductase: C3026_00150. Alternatively: 2,3,4,5-Tetrahydrodipicolinate + NADP+ + H2O <=> (2S,4S)-4-Hydroxy-2,3,4,5-tetrahydrodipicolinate + NADPH + H+ (R04199, EC 1.17.1.8). Catalysed by 4-hydroxy-tetrahydrodipicolinate reductase: C3026_00150.
Step 5: 2,3,4,5-Tetrahydrodipicolinate <=> LL-2,6-Diaminoheptanedioate. Reaction R07613. No gene is listed for this step.
Step 6: LL-2,6-Diaminoheptanedioate <=> meso-2,6-Diaminoheptanedioate (R02735, EC 5.1.1.7). Catalysed by diaminopimelate epimerase: dapF (C3026_20620).
Step 7: meso-2,6-Diaminoheptanedioate <=> L-Lysine. meso-2,6-Diaminoheptanedioate <=> L-Lysine + CO2 (R00451, EC 4.1.1.20). Catalysed by diaminopimelate decarboxylase: C3026_15585.

[Ornithine-ammonia cycle (module M00978, partly present)]
Step 1: Ammonia <=> L-Glutamine. ATP + L-Glutamate + Ammonia <=> ADP + Orthophosphate + L-Glutamine (R00253, EC 6.3.1.2). Catalysed by glutamine synthetase: glnA (C3026_20920).
Step 2: L-Glutamine <=> Carbamoyl phosphate. 2 ATP + L-Glutamine + HCO3- + H2O <=> 2 ADP + Orthophosphate + L-Glutamate + Carbamoyl phosphate (R00575, EC 6.3.5.5). Catalysed by carbamoyl-phosphate synthase large subunit: carB (C3026_00170); carbamoyl-phosphate synthase small subunit: C3026_00165.
Step 3: Carbamoyl phosphate <=> L-Citrulline. Carbamoyl phosphate + L-Ornithine <=> Orthophosphate + L-Citrulline (R01398, EC 2.1.3.3). Catalysed by ornithine carbamoyltransferase: C3026_01325, C3026_22950.
Step 4: L-Citrulline <=> N-(L-Arginino)succinate. ATP + L-Citrulline + L-Aspartate <=> AMP + Diphosphate + N-(L-Arginino)succinate (R01954, EC 6.3.4.5). Catalysed by argininosuccinate synthase: C3026_17275.
Step 5: N-(L-Arginino)succinate <=> L-Arginine. N-(L-Arginino)succinate <=> Fumarate + L-Arginine (R01086, EC 4.3.2.1). Catalysed by argininosuccinate lyase: C3026_21400.
Step 6: L-Arginine <=> CO2 + Ammonia. Reaction R13308. No gene is listed for this step.

[Trehalose biosynthesis, D-glucose-1P => trehalose (module M00565, partly present)]
Step 1: D-Glucose 1-phosphate <=> ADP-glucose. ATP + D-Glucose 1-phosphate <=> Diphosphate + ADP-glucose (R00948, EC 2.7.7.27). Catalysed by glucose-1-phosphate adenylyltransferase: glgC (C3026_18595).
Step 2: ADP-glucose <=> Amylose. ADP-glucose + Amylose <=> ADP + Amylose (R02421, EC 2.4.1.21). Catalysed by starch synthase: glgA (C3026_18590).
Step 3: Amylose <=> Starch (R02110, EC 2.4.1.18). Catalysed by 1,4-alpha-glucan branching enzyme: C3026_18605.
Step 4: Starch <=> Maltodextrin. Reaction R11261. No gene is listed for this step.
Step 5: Maltodextrin <=> 1-alpha-D-[(1->4)-alpha-D-Glucosyl](n-1)-alpha-D-glucopyranoside. Reaction R01824. No gene is listed for this step.
Step 6: 1-alpha-D-[(1->4)-alpha-D-Glucosyl](n-1)-alpha-D-glucopyranoside <=> alpha,alpha-Trehalose. Reaction R11256. No gene is listed for this step.

[Further reactions]
  3-Oxo-OPC8-CoA <=> OPC6-CoA. OPC6-CoA + Acetyl-CoA <=> CoA + 3-Oxo-OPC8-CoA (R07891, EC 2.3.1.16). Catalysed by acetyl-CoA acyltransferase: fadI (C3026_13035), fadA (C3026_20790).
  3-Oxo-OPC6-CoA <=> OPC4-CoA. OPC4-CoA + Acetyl-CoA <=> CoA + 3-Oxo-OPC6-CoA (R07895, EC 2.3.1.16). Catalysed by acetyl-CoA acyltransferase: fadI, fadA.
  3-Oxo-OPC4-CoA <=> (+)-7-Isojasmonic acid CoA. (+)-7-Isojasmonic acid CoA + Acetyl-CoA <=> CoA + 3-Oxo-OPC4-CoA (R07899, EC 2.3.1.16). Catalysed by acetyl-CoA acyltransferase: fadI, fadA.
  Acetyl-CoA <=> Acetoacetyl-CoA. 2 Acetyl-CoA <=> CoA + Acetoacetyl-CoA (R00238, EC 2.3.1.16, 2.3.1.9). Catalysed by acetyl-CoA C-acetyltransferase: C3026_12430, C3026_15615; acetyl-CoA acyltransferase: fadI, fadA.
  trans-Anhydromevalonate 5-phosphate <=> Isopentenyl phosphate. trans-Anhydromevalonate 5-phosphate <=> Isopentenyl phosphate + CO2 (R12895, EC 4.1.1.126). Catalysed by flavin prenyltransferase: C3026_12885.
  2-Phosphoglycolate <=> Glycolate. 2-Phosphoglycolate + H2O <=> Glycolate + Orthophosphate (R01334, EC 3.1.3.18). Catalysed by phosphoglycolate phosphatase: C3026_18370.
  Glycolate + Oxygen <=> Glyoxylate + Hydrogen peroxide (R00475, EC 1.1.3.15). Catalysed by glycolate dehydrogenase FAD-linked subunit: C3026_16300; glycolate dehydrogenase FAD-binding subunit: glcE (C3026_16295); glycolate dehydrogenase iron-sulfur subunit: glcF (C3026_16290).
  Hydrogen peroxide <=> Oxygen. 2 Hydrogen peroxide <=> Oxygen + 2 H2O (R00009, EC 1.11.1.6). Catalysed by catalase: katE (C3026_09900).
  Glycine <=> L-Serine. 5,10-Methylenetetrahydrofolate + Glycine + H2O <=> Tetrahydrofolate + L-Serine (R00945, EC 2.1.2.1). Catalysed by glycine hydroxymethyltransferase: C3026_14125.
  Hydroxypyruvate <=> D-Glycerate. D-Glycerate + NAD+ <=> Hydroxypyruvate + NADH + H+ (R01388, EC 1.1.1.81). Catalysed by glyoxylate/hydroxypyruvate/2-ketogluconate reductase: C3026_19260; glyoxylate/hydroxypyruvate reductase: ghrA (C3026_06295).
  Hydroxypyruvate <=> D-Glycerate. D-Glycerate + NADP+ <=> Hydroxypyruvate + NADPH + H+ (R01392, EC 1.1.1.79, 1.1.1.81). Catalysed by glyoxylate/hydroxypyruvate/2-ketogluconate reductase: C3026_19260; glyoxylate/hydroxypyruvate reductase: ghrA.
  Glycine <=> Ammonia. Glycine + Tetrahydrofolate + NAD+ <=> 5,10-Methylenetetrahydrofolate + Ammonia + CO2 + NADH + H+ (R01221, EC 1.4.1.27). Catalysed by glycine cleavage system P protein (glycine dehydrogenase): C3026_15915; dihydrolipoyl dehydrogenase: C3026_00485; glycine cleavage system T protein (aminomethyltransferase): gcvT (C3026_15925).
  D-Fructose 6-phosphate <=> D-Mannose 6-phosphate. D-Mannose 6-phosphate <=> D-Fructose 6-phosphate (R00772, EC 5.3.1.8). Catalysed by mannose-6-phosphate isomerase: C3026_09280.
  D-Mannose 6-phosphate <=> D-Mannose 1-phosphate (R01818, EC 5.4.2.8). Catalysed by phosphomannomutase: C3026_11530.
  D-Mannose 1-phosphate <=> GDP-mannose. GTP + D-Mannose 1-phosphate <=> Diphosphate + GDP-mannose (R00885, EC 2.7.7.13). Catalysed by mannose-1-phosphate guanylyltransferase: cpsB (C3026_11535).
  Anthraniloyl-CoA <=> 2-Methylquinolin-4-ol. Anthraniloyl-CoA + 2 Malonyl-CoA <=> 2-Methylquinolin-4-ol + 3 CO2 + 3 CoA (R12049, EC 2.3.1.-). Catalysed by acyl carrier protein: C3026_06615.
  Indoleglycerol phosphate <=> Indole. Indoleglycerol phosphate <=> Indole + D-Glyceraldehyde 3-phosphate (R02340, EC 4.2.1.20). Catalysed by tryptophan synthase alpha chain: C3026_07395; tryptophan synthase beta chain: C3026_07400.
  L-Methionine <=> S-Adenosyl-L-methionine. Orthophosphate + Diphosphate + S-Adenosyl-L-methionine <=> ATP + L-Methionine + H2O (R00177, EC 2.5.1.6). Catalysed by S-adenosylmethionine synthetase: C3026_16105.
  Prephenate <=> L-Arogenate. Oxaloacetate + L-Arogenate <=> L-Aspartate + Prephenate (R01731, EC 2.6.1.57). Catalysed by aromatic-amino-acid transaminase: C3026_21905.
  L-Arogenate <=> L-Phenylalanine. L-Arogenate <=> L-Phenylalanine + H2O + CO2 (R00691, EC 4.2.1.51). Catalysed by chorismate mutase / prephenate dehydratase: pheA.
  L-Lysine <=> Cadaverine. L-Lysine <=> Cadaverine + CO2 (R00462, EC 4.1.1.18). Catalysed by lysine decarboxylase: C3026_00855, C3026_22330.
  L-Glutamate + L-Cysteine => gamma-L-Glutamyl-L-cysteine. ATP + L-Glutamate + L-Cysteine <=> ADP + Orthophosphate + gamma-L-Glutamyl-L-cysteine (R00894, EC 6.3.2.2). Catalysed by glutamate---cysteine ligase: C3026_14800.
  trans,trans-Farnesyl diphosphate <=> di-trans,poly-cis-Undecaprenyl diphosphate. trans,trans-Farnesyl diphosphate + 8 Isopentenyl diphosphate <=> di-trans,poly-cis-Undecaprenyl diphosphate + 8 Diphosphate (R06447, EC 2.5.1.31). Catalysed by undecaprenyl diphosphate synthase: C3026_00795.
  trans,trans-Farnesyl diphosphate <=> all-trans-Octaprenyl diphosphate. trans,trans-Farnesyl diphosphate + 5 Isopentenyl diphosphate <=> all-trans-Octaprenyl diphosphate + 5 Diphosphate (R09248, EC 2.5.1.90). Catalysed by octaprenyl-diphosphate synthase: C3026_17350.
  Acyl-carrier protein + Malonyl-CoA <=> Malonyl-[acyl-carrier protein]. Malonyl-CoA + Acyl-carrier protein <=> CoA + Malonyl-[acyl-carrier protein] (R01626, EC 2.3.1.39). Catalysed by [acyl-carrier-protein] S-malonyltransferase: C3026_06605.
  Acetyl-CoA <=> Malonyl-CoA. ATP + Acetyl-CoA + HCO3- <=> ADP + Orthophosphate + Malonyl-CoA (R00742, EC 6.4.1.2). Catalysed by acetyl-CoA carboxylase, biotin carboxylase subunit: C3026_17715; acetyl-CoA carboxylase carboxyl transferase subunit alpha: C3026_00850; acetyl-CoA carboxylase carboxyl transferase subunit beta: C3026_12910.
  Propanoyl-CoA + Acetyl-CoA <=> 2-Methylacetoacetyl-CoA. Propanoyl-CoA + Acetyl-CoA <=> CoA + 2-Methylacetoacetyl-CoA (R00927, EC 2.3.1.16). Catalysed by acetyl-CoA acyltransferase: fadI, fadA.
  cis-beta-D-Glucosyl-2-hydroxycinnamate <=> cis-2-Hydroxycinnamate. cis-beta-D-Glucosyl-2-hydroxycinnamate + H2O <=> cis-2-Hydroxycinnamate + D-Glucose (R04998, EC 3.2.1.21). Catalysed by beta-glucosidase: C3026_11955.
  Acetaldehyde <=> Acetate. Acetaldehyde + NADP+ + H2O <=> Acetate + NADPH + H+ (R00711, EC 1.2.1.-). Catalysed by aldehyde dehydrogenase: C3026_19455.
  Malonyl-CoA <=> Dodecanoyl-[acyl-carrier protein]. Malonyl-CoA + Acetyl-CoA <=> Dodecanoyl-[acyl-carrier protein] (R11671). Catalysed by 3-oxoacyl-[acyl-carrier protein] reductase: fabG (C3026_06610); enoyl-[acyl-carrier protein] reductase I: C3026_07565; [acyl-carrier-protein] S-malonyltransferase: C3026_06605.
  L-Aspartate <=> Oxaloacetate. L-Aspartate + 2-Oxoglutarate <=> Oxaloacetate + L-Glutamate (R00355, EC 2.6.1.1). Catalysed by aspartate aminotransferase: C3026_05700.
  Oxaloacetate <=> Phosphoenolpyruvate. ATP + Oxaloacetate <=> ADP + Phosphoenolpyruvate + CO2 (R00341, EC 4.1.1.49). Catalysed by phosphoenolpyruvate carboxykinase (ATP): C3026_18465.
  Phosphoenolpyruvate + Glycerone <=> Pyruvate + Glycerone phosphate (R01012, EC 2.7.1.121). Catalysed by phosphoenolpyruvate---glycerone phosphotransferase subunit DhaK: C3026_07055.
  Pyruvate <=> Phosphoenolpyruvate. ATP + Pyruvate + H2O <=> AMP + Phosphoenolpyruvate + Orthophosphate (R00199, EC 2.7.9.2). Catalysed by pyruvate, water dikinase: C3026_09745.
  Pyruvate <=> Phosphoenolpyruvate. ATP + Pyruvate <=> ADP + Phosphoenolpyruvate (R00200, EC 2.7.1.40). Catalysed by pyruvate kinase: C3026_09605, C3026_10565.
  Pyruvate <=> Acetyl-CoA. Pyruvate + CoA + NAD+ <=> Acetyl-CoA + CO2 + NADH + H+ (R00209, EC 1.2.1.104). Catalysed by pyruvate dehydrogenase E1 component: aceE (C3026_00475); dihydrolipoyl dehydrogenase: C3026_00485; pyruvate dehydrogenase E2 component (dihydrolipoyllysine-residue acetyltransferase): aceF (C3026_00480).
  Pyruvate <=> Acetyl-CoA. 2 Reduced ferredoxin + Acetyl-CoA + CO2 + 2 H+ <=> 2 Oxidized ferredoxin + Pyruvate + CoA (R01196, EC 1.2.7.1). Catalysed by pyruvate-ferredoxin/flavodoxin oxidoreductase: C3026_08050.
  4-Coumarate <=> 4-Hydroxystyrene. 4-Coumarate <=> 4-Hydroxystyrene + CO2 (R02952, EC 4.1.1.102). Catalysed by flavin prenyltransferase: C3026_12885.
  Sinapyl alcohol <=> Syringyl lignin (R03919, EC 1.11.1.21). Catalysed by catalase-peroxidase: C3026_21305.
  Dopamine <=> 3,4-Dihydroxyphenylacetaldehyde. Dopamine + H2O + Oxygen <=> 3,4-Dihydroxyphenylacetaldehyde + Ammonia + Hydrogen peroxide (R04300, EC 1.4.3.21). Catalysed by primary-amine oxidase: tynA (C3026_08095).
  L-Tyrosine <=> 3-(4-Hydroxyphenyl)pyruvate. L-Tyrosine + 2-Oxoglutarate <=> 3-(4-Hydroxyphenyl)pyruvate + L-Glutamate (R00734, EC 2.6.1.1, 2.6.1.57, 2.6.1.9). Catalysed by aspartate aminotransferase: C3026_05700; histidinol-phosphate aminotransferase: C3026_11395; aromatic-amino-acid transaminase: C3026_21905.
  Coniferyl alcohol <=> Guaiacyl lignin (R02596, EC 1.11.1.21). Catalysed by catalase-peroxidase: C3026_21305.
  4-Coumaryl alcohol <=> p-Hydroxyphenyl lignin (R04007, EC 1.11.1.21). Catalysed by catalase-peroxidase: C3026_21305.
  Dimethylallyl diphosphate <=> tRNA containing 6-isopentenyladenosine. Dimethylallyl diphosphate + tRNA adenine <=> Diphosphate + tRNA containing 6-isopentenyladenosine (R01122, EC 2.5.1.75). Catalysed by tRNA dimethylallyltransferase: miaA (C3026_22540).
  Dimethylallyl diphosphate <=> 1-Hydroxy-2-methyl-2-butenyl 4-diphosphate. Dimethylallyl diphosphate + 2 Oxidized ferredoxin + H2O <=> 1-Hydroxy-2-methyl-2-butenyl 4-diphosphate + 2 Reduced ferredoxin + 2 H+ (R08210, EC 1.17.7.4). Catalysed by 4-hydroxy-3-methylbut-2-en-1-yl diphosphate reductase: ispH.
  Menaquinone <=> Menaquinol. Menaquinone + H+ + NADH <=> Menaquinol + NAD+ (R02964, EC 1.6.5.2). Catalysed by NAD(P)H dehydrogenase (quinone): C3026_06110; NAD(P)H dehydrogenase (quinone): C3026_22745.
  Isochorismate <=> (2S,3S)-2,3-Dihydro-2,3-dihydroxybenzoate. Isochorismate + H2O <=> (2S,3S)-2,3-Dihydro-2,3-dihydroxybenzoate + Pyruvate (R03037, EC 3.3.2.1). Catalysed by bifunctional isochorismate lyase / aryl carrier protein: C3026_02970.
  (2S,3S)-2,3-Dihydro-2,3-dihydroxybenzoate <=> 2,3-Dihydroxybenzoate. (2S,3S)-2,3-Dihydro-2,3-dihydroxybenzoate + NAD+ <=> 2,3-Dihydroxybenzoate + NADH + H+ (R01505, EC 1.3.1.28). Catalysed by 2,3-dihydro-2,3-dihydroxybenzoate dehydrogenase: C3026_02975.
  2,3-Dihydroxybenzoate <=> Enterochelin. 6 ATP + 3 2,3-Dihydroxybenzoate + 3 L-Serine <=> Enterochelin + 6 AMP + 6 Diphosphate (R07644, EC 6.3.2.14). Catalysed by bifunctional isochorismate lyase / aryl carrier protein: C3026_02970; enterobactin synthetase component D / holo-[acyl-carrier protein] synthase: C3026_02905; 2,3-dihydroxybenzoate---[aryl-carrier protein] ligase: entE (C3026_02965); L-serine---[L-seryl-carrier protein] ligase: entF (C3026_02925).
  Phylloquinol <=> Phylloquinone. Phylloquinone + NADH + H+ <=> Phylloquinol + NAD+ (R03816, EC 1.6.5.2). Catalysed by NAD(P)H dehydrogenase (quinone): C3026_06110; NAD(P)H dehydrogenase (quinone): C3026_22745.
  L-Valine <=> 3-Methyl-2-oxobutanoic acid. L-Valine + Pyruvate <=> 3-Methyl-2-oxobutanoic acid + L-Alanine (R01215, EC 2.6.1.66). Catalysed by valine--pyruvate aminotransferase: avtA (C3026_19365); alanine-synthesizing transaminase: C3026_12775.
  2-Oxoglutarate <=> Succinyl-CoA. 2-Oxoglutarate + CoA + NAD+ <=> Succinyl-CoA + CO2 + NADH + H+ (R08549, EC 1.2.1.105). Catalysed by 2-oxoglutarate dehydrogenase E1 component: C3026_03635; dihydrolipoyl dehydrogenase: C3026_00485; 2-oxoglutarate dehydrogenase E2 component (dihydrolipoamide succinyltransferase): C3026_03640.
  L-Glutamate <=> 2-Oxoglutarate. 2 L-Glutamate + NADP+ <=> L-Glutamine + 2-Oxoglutarate + NADPH + H+ (R00114, EC 1.4.1.13). Catalysed by glutamate synthase (NADPH) large chain: gltB (C3026_17475); glutamate synthase (NADPH) small chain: C3026_17480.
  L-Glutamate <=> L-Glutamyl 5-phosphate. ATP + L-Glutamate <=> ADP + L-Glutamyl 5-phosphate (R00239, EC 2.7.2.11). Catalysed by glutamate 5-kinase: C3026_01150, C3026_23885.
  L-Glutamate <=> N-Acetyl-L-glutamate. Acetyl-CoA + L-Glutamate <=> CoA + N-Acetyl-L-glutamate (R00259, EC 2.3.1.1). Catalysed by amino-acid N-acetyltransferase: C3026_15475.
  N-Acetyl-L-glutamate <=> N-Acetyl-L-glutamate 5-phosphate. ATP + N-Acetyl-L-glutamate <=> ADP + N-Acetyl-L-glutamate 5-phosphate (R02649, EC 2.7.2.8). Catalysed by acetylglutamate kinase: C3026_21395.
  Uroporphyrinogen I <=> Coproporphyrinogen I. Uroporphyrinogen I <=> Coproporphyrinogen I + 4 CO2 (R04972, EC 4.1.1.37). Catalysed by uroporphyrinogen decarboxylase: hemE.
  Heme <=> Heme O. Heme + H2O + trans,trans-Farnesyl diphosphate <=> Heme O + Diphosphate (R07411, EC 2.5.1.141). Catalysed by heme o synthase: C3026_02090.
  3-Phospho-D-glycerate <=> 3-Phospho-D-glyceroyl phosphate. ATP + 3-Phospho-D-glycerate <=> ADP + 3-Phospho-D-glyceroyl phosphate (R01512, EC 2.7.2.3). Catalysed by phosphoglycerate kinase: C3026_16030.
  3-Phospho-D-glycerate <=> 3-Phosphonooxypyruvate. 3-Phospho-D-glycerate + NAD+ <=> 3-Phosphonooxypyruvate + NADH + H+ (R01513, EC 1.1.1.95). Catalysed by D-3-phosphoglycerate dehydrogenase / 2-oxoglutarate reductase: C3026_15965.
  L-Serine <=> Pyruvate. L-Serine <=> Pyruvate + Ammonia (R00220, EC 4.3.1.17, 4.3.1.19). Catalysed by L-serine dehydratase: C3026_10330, C3026_15380, C3026_16975; threonine dehydratase: C3026_17000, C3026_20430.
  L-Serine <=> O-Phospho-L-serine. O-Phospho-L-serine + H2O <=> L-Serine + Orthophosphate (R00582, EC 3.1.3.3). Catalysed by phosphoserine phosphatase: serB (C3026_23710).
  O-Phospho-L-serine <=> 3-Phosphonooxypyruvate. O-Phospho-L-serine + 2-Oxoglutarate <=> 3-Phosphonooxypyruvate + L-Glutamate (R04173, EC 2.6.1.52). Catalysed by phosphoserine aminotransferase: C3026_05595.
  L-Cystathionine <=> L-Homocysteine. L-Cystathionine + H2O <=> L-Homocysteine + Ammonia + Pyruvate (R01286, EC 4.4.1.13). Catalysed by cysteine-S-conjugate beta-lyase: C3026_16440; cysteine-S-conjugate beta-lyase: C3026_09325.
  L-Homocysteine <=> L-Methionine. 5-Methyltetrahydrofolate + L-Homocysteine <=> Tetrahydrofolate + L-Methionine (R00946, EC 2.1.1.13). Catalysed by 5-methyltetrahydrofolate--homocysteine methyltransferase: metH (C3026_21710).
  2-Oxo-5-methylthiopentanoic acid <=> Homomethionine. 2-Oxo-5-methylthiopentanoic acid + L-Amino acid <=> Homomethionine + 2-Oxo acid (R08622, EC 2.6.1.-). Catalysed by branched-chain amino acid aminotransferase: C3026_20420.
  L-Homocysteine <=> L-Methionine. 5-Methyltetrahydropteroyltri-L-glutamate + L-Homocysteine <=> Tetrahydropteroyltri-L-glutamate + L-Methionine (R04405, EC 2.1.1.14). Catalysed by 5-methyltetrahydropteroyltriglutamate--homocysteine methyltransferase: C3026_20720.
  L-Homocysteine <=> L-Methionine. S-Methyl-L-methionine + L-Homocysteine <=> 2 L-Methionine (R11063, EC 2.1.1.10). Catalysed by homocysteine S-methyltransferase: C3026_01260.
  D-Glycerate <=> 2-Phospho-D-glycerate. D-Glycerate + ATP <=> 2-Phospho-D-glycerate + ADP (R08572, EC 2.7.1.165). Catalysed by glycerate 2-kinase: C3026_02520, C3026_17030.
  2-Phospho-D-glycerate <=> Phosphoenolpyruvate. 2-Phospho-D-glycerate <=> Phosphoenolpyruvate + H2O (R00658, EC 4.2.1.11). Catalysed by enolase 1/2/3: eno (C3026_15270).
  2-Phospho-D-glycerate <=> 3-Phospho-D-glycerate (R01518, EC 5.4.2.11, 5.4.2.12). Catalysed by 2,3-bisphosphoglycerate-dependent phosphoglycerate mutase: gpmA (C3026_03820); 2,3-bisphosphoglycerate-independent phosphoglycerate mutase: C3026_19585; 2,3-bisphosphoglycerate-dependent phosphoglycerate mutase: C3026_23750.
  Ammonia <=> Carbamoyl phosphate. ATP + Ammonia + HCO3- <=> ADP + Carbamoyl phosphate + H2O (R00150, EC 2.7.2.2). Catalysed by carbamate kinase: C3026_01585, C3026_02555, C3026_15765, C3026_24755.
  Ammonia <=> L-Glutamine. L-Glutamine + H2O <=> L-Glutamate + Ammonia (R00256, EC 3.5.1.2, 6.3.5.5). Catalysed by glutaminase: C3026_02385, C3026_08810; carbamoyl-phosphate synthase large subunit: carB; carbamoyl-phosphate synthase small subunit: C3026_00165.
  L-Proline <=> (S)-1-Pyrroline-5-carboxylate. L-Proline + NAD+ <=> (S)-1-Pyrroline-5-carboxylate + NADH + H+ (R01248, EC 1.5.1.2). Catalysed by pyrroline-5-carboxylate reductase: C3026_01870.
  L-Proline <=> (S)-1-Pyrroline-5-carboxylate. L-Proline + NADP+ <=> (S)-1-Pyrroline-5-carboxylate + NADPH + H+ (R01251, EC 1.5.1.2). Catalysed by pyrroline-5-carboxylate reductase: C3026_01870.
  L-Proline <=> (S)-1-Pyrroline-5-carboxylate. L-Proline + Quinone <=> (S)-1-Pyrroline-5-carboxylate + Hydroquinone (R01253, EC 1.5.5.2). Catalysed by RHH-type transcriptional regulator, proline utilization regulon repressor / proline dehydrogenase / delta 1-pyrroline-5-carboxylate dehydrogenase: putA (C3026_06165).
  ATP + Glycerol <=> ADP + sn-Glycerol 3-phosphate (R00847, EC 2.7.1.30). Catalysed by glycerol kinase: glpK (C3026_21220).
  Links Glycerol and Glycerone. Glycerol + NAD+ <=> Glycerone + NADH + H+ (R01034, EC 1.1.1.6). Catalysed by glycerol dehydrogenase: gldA (C3026_21325).
  Phosphatidate <=> CDP-diacylglycerol. CDP-diacylglycerol + H2O <=> CMP + Phosphatidate (R01797, EC 3.6.1.26). Catalysed by CDP-diacylglycerol pyrophosphatase: C3026_21180.
  CDP-diacylglycerol <=> Phosphatidylserine. CDP-diacylglycerol + L-Serine <=> CMP + Phosphatidylserine (R01800, EC 2.7.8.8). Catalysed by CDP-diacylglycerol---serine O-phosphatidyltransferase: pssA (C3026_14325).
  Phosphatidylserine <=> Phosphatidylethanolamine. Phosphatidylserine <=> Phosphatidylethanolamine + CO2 (R02055, EC 4.1.1.65). Catalysed by phosphatidylserine decarboxylase: psd (C3026_22485).
  Phosphatidate <=> CDP-diacylglycerol. CTP + Phosphatidate <=> Diphosphate + CDP-diacylglycerol (R01799, EC 2.7.7.41). Catalysed by phosphatidate cytidylyltransferase: cdsA (C3026_00800), C3026_08210.
  Phosphatidate <=> 1-Acyl-sn-glycerol 3-phosphate. Phosphatidate + CoA <=> 1-Acyl-sn-glycerol 3-phosphate + Acyl-CoA (R02241, EC 2.3.1.51). Catalysed by 1-acyl-sn-glycerol-3-phosphate acyltransferase: C3026_16490.
  1,2-Diacyl-sn-glycerol <=> Phosphatidate. ATP + 1,2-Diacyl-sn-glycerol <=> ADP + Phosphatidate (R02240, EC 2.7.1.107). Catalysed by diacylglycerol kinase (ATP): C3026_21845.
  Phosphatidylcholine <=> (9Z,12Z,15Z)-Octadecatrienoic acid. Phosphatidylcholine + H2O <=> 1-Acyl-sn-glycero-3-phosphocholine + (9Z,12Z,15Z)-Octadecatrienoic acid (R07859, EC 3.1.1.4). Catalysed by phospholipase A1/A2: C3026_20680.
  Phosphatidylcholine <=> (9Z,12Z,15Z)-Octadecatrienoic acid. Phosphatidylcholine + H2O <=> 2-Acyl-sn-glycero-3-phosphocholine + (9Z,12Z,15Z)-Octadecatrienoic acid (R07860, EC 3.1.1.32). Catalysed by phospholipase A1/A2: C3026_20680.
  ADP <=> ATP. ATP + NDP <=> ADP + Nucleoside triphosphate (R00331, EC 2.7.4.6). Catalysed by nucleoside-diphosphate kinase: C3026_13960.
  L-Glutamate 5-semialdehyde <=> L-Glutamyl 5-phosphate. L-Glutamate 5-semialdehyde + Orthophosphate + NADP+ <=> L-Glutamyl 5-phosphate + NADPH + H+ (R03313, EC 1.2.1.41). Catalysed by glutamate-5-semialdehyde dehydrogenase: C3026_01155, C3026_23890.
  N-Acetyl-L-glutamate 5-semialdehyde <=> N-Acetyl-L-glutamate 5-phosphate. N-Acetyl-L-glutamate 5-semialdehyde + Orthophosphate + NADP+ <=> N-Acetyl-L-glutamate 5-phosphate + NADPH + H+ (R03443, EC 1.2.1.38). Catalysed by N-acetyl-gamma-glutamyl-phosphate reductase: C3026_21390.
  L-Ornithine <=> Putrescine. L-Ornithine <=> Putrescine + CO2 (R00670, EC 4.1.1.17). Catalysed by ornithine decarboxylase: C3026_03455, C3026_16225.
  N-Methylputrescine <=> 1-Methylpyrrolinium. N-Methylputrescine + Oxygen + H+ <=> 1-Methylpyrrolinium + Hydrogen peroxide + Ammonia (R04027, EC 1.4.3.21). Catalysed by primary-amine oxidase: tynA.
  S-Adenosylmethioninamine + Putrescine <=> Spermidine. S-Adenosylmethioninamine + Putrescine <=> 5'-Methylthioadenosine + Spermidine (R01920, EC 2.5.1.16). Catalysed by spermidine synthase: C3026_00510.
